Inositol phosphate metabolism - Bacillus sp. RZ2MS9
KEGG pathway bacr00562
Organism: Bacillus sp. RZ2MS9 (Prokaryotes > Bacteria > Bacilli > Bacillus)
Derived from the reference map by orthology, which does not show that the pathway is active here.
Only part of this genome's gene assignments is listed here.
Class: Metabolism > Carbohydrate metabolism

[Reactions]
1-Phosphatidyl-D-myo-inositol => Inositol 1-phosphate. 1-Phosphatidyl-D-myo-inositol + H2O <=> Inositol 1-phosphate + 1,2-Diacyl-sn-glycerol (R03332, EC 4.6.1.13). Catalysed by 1-phosphatidylinositol phosphodiesterase: plcA (BHV55_18845).
